Inositol phosphate metabolism in Cutibacterium acnes HL078PA1
Subsystem of AGORA2 Cutibacterium acnes HL078PA1, a genome-scale metabolic model of Cutibacterium acnes HL078PA1, version 2.01. It holds 9 reactions and 14 genes.

- myo-inositol + NAD+ → 2-Inosose + H+ + NADH in the cytosol. inositol 2 dehydrogenase (EC 1.1.1.18), encoded by (HMPREF9569_RS09945 or HMPREF9569_RS09910 or HMPREF9569_RS09925 or WP_002520059.1) or WP_002516663.1.
- 2-Inosose → D-2,3-Diketo 4-deoxy-epi-inositol + H2O in the cytosol. 2-Inosose dehydratase (EC 4.2.1.44), encoded by HMPREF9569_RS09940 or WP_002516737.1.
- D-2,3-Diketo 4-deoxy-epi-inositol + H2O → 2-deoxy-5-keto-D-gluconic acid + H+ in the cytosol. D-2,3-Diketo 4-deoxy-epi-inositol dehydratase (EC 3.7.1), encoded by HMPREF9569_RS09890.
- 5-Deoxy glucuronic acid ⇌ 2-deoxy-5-keto-D-gluconic acid in the cytosol. 5-deoxy-glucuronate isomerase (EC 5.3.1.-) (EC 5.3.1.30), encoded by WP_002516676.1 or HMPREF9569_RS09885.
- ATP + 2-deoxy-5-keto-D-gluconic acid → ADP + 6-phosphonato-5-dehydro-2-deoxy-D-gluconate(3-) + H+ in the cytosol. 2-Deoxy-5-Keto-D-gluconate kinase (EC 2.7.1.92), encoded by HMPREF9569_RS09875 and (WP_002516676.1 or HMPREF9569_RS09885).
- 6-phosphonato-5-dehydro-2-deoxy-D-gluconate(3-) → Dihydroxyacetone phosphate + 3-oxopropanoate in the cytosol. 2-Deoxy-5-keto-D-gluconate 6-phosphate aldolase (EC 4.1.2.29), encoded by HMPREF9569_RS09880.
- D-2,3-Diketo 4-deoxy-epi-inositol + H2O → 5-Deoxy glucuronic acid + H+ in the cytosol. D-2,3-Dikety 4-deoxy-epi-inisitol dehydratase (EC 3.7.1.22), encoded by HMPREF9569_RS09890.
- H2O + myo-inositol hexakisphosphate(12-) ⇌ myo-inositol 1,3,4,5,6-pentakisphosphate(10-) + phosphate in the cytosol. myo-Inositol-hexakisphosphate 6-phosphohydrolase, encoded by HMPREF9569_RS11085.
- ATP + 1-phosphatidyl-1D-myo-inositol 4-phosphate(3-) ⇌ ADP + H+ + phosphatidylinositol 4,5-bisphosphate in the cytosol. ATP:1-phosphatidyl-1D-myo-inositol-4-phosphate 5-phosphotransferase, encoded by WP_002516811.1.